Path2Models BMID000000142195: genome-scale metabolic model of Rickettsia prowazekii (strain Rp22)
Generated automatically from KEGG and MetaCyc with the SuBliMinaL Toolbox for the Path2Models project (PMID 24180668). The file also holds 515 placeholder transport steps without genes, one for each metabolite, which are not listed.

The model has 377 reactions, 973 metabolites and 182 genes. Metabolites by compartment: intracellular 471, extracellular 469, biomass 33.
The model assigns no subsystems; reactions are grouped by the KEGG pathway of their KEGG reaction, so a group may be only a fragment of its pathway. Arrows are two-way because the pipeline did not curate directions.

Subsystems (reactions, genes):
- Fatty acid biosynthesis: 42, 7
- Purine metabolism: 27, 23
- Pyrimidine metabolism: 26, 25
- Citrate cycle (TCA cycle): 22, 18
- Aminoacyl-tRNA biosynthesis: 22, 25
- Carbon fixation pathways in prokaryotes: 21, 26
- Fatty acid degradation: 19, 3
- Ubiquinone and other terpenoid-quinone biosynthesis: 19, 9
- Pyruvate metabolism: 18, 19
- Valine, leucine and isoleucine degradation: 17, 12
- Fatty acid elongation: 13, 2
- Peptidoglycan biosynthesis: 13, 9
- Lysine biosynthesis: 11, 10
- Porphyrin and chlorophyll metabolism: 11, 11
- Folate biosynthesis: 11, 5
- Glyoxylate and dicarboxylate metabolism: 10, 9
- Butanoate metabolism: 10, 14
- Glycine, serine and threonine metabolism: 10, 8
- Glycerophospholipid metabolism: 10, 8
- Lipopolysaccharide biosynthesis: 10, 9
- Biotin metabolism: 10, 5
- Biosynthesis of unsaturated fatty acids: 9, 6
- One carbon pool by folate: 9, 5
- Carbon fixation in photosynthetic organisms: 8, 5
- Alanine, aspartate and glutamate metabolism: 8, 3
- Valine, leucine and isoleucine biosynthesis: 8, 2
- Reactions with no subsystem: 7, 13
- Propanoate metabolism: 7, 8
- Methane metabolism: 7, 9
- Cysteine and methionine metabolism: 7, 4
- Phenylalanine, tyrosine and tryptophan biosynthesis: 7, 1
- Amino sugar and nucleotide sugar metabolism: 7, 5
- Glycolysis / Gluconeogenesis: 6, 8
- Arginine and proline metabolism: 6, 3
- Cyanoamino acid metabolism: 6, 2
- Phenylalanine metabolism: 6, 2
- Lysine degradation: 5, 4
- D-Glutamine and D-glutamate metabolism: 5, 5
- Nitrogen metabolism: 5, 3
- Tryptophan metabolism: 4, 3
- Benzoate degradation: 4, 3
- Terpenoid backbone biosynthesis: 4, 4
- Glutathione metabolism: 4, 3
- Starch and sucrose metabolism: 4, 2
- Lipoic acid metabolism: 4, 2
- Taurine and hypotaurine metabolism: 3, 4
- Pantothenate and CoA biosynthesis: 3, 3
- Glucosinolate biosynthesis: 3, 1
- Tyrosine metabolism: 3, 1
- Selenocompound metabolism: 3, 3
- Inositol phosphate metabolism: 3, 1
- Geraniol degradation: 2, 1
- Tropane, piperidine and pyridine alkaloid biosynthesis: 2, 1
- Isoquinoline alkaloid biosynthesis: 2, 1
- D-Alanine metabolism: 2, 2
- Streptomycin biosynthesis: 2, 2
- Nicotinate and nicotinamide metabolism: 2, 4
- Limonene and pinene degradation: 2, 1
- Caprolactam degradation: 2, 1
- Sulfur metabolism: 2, 1
- Aminobenzoate degradation: 1, 1
- Synthesis and degradation of ketone bodies: 1, 1
- Polycyclic aromatic hydrocarbon degradation: 1, 1
- Novobiocin biosynthesis: 1, 1
- Pentose and glucuronate interconversions: 1, 1
- Ascorbate and aldarate metabolism: 1, 1
- Fructose and mannose metabolism: 1, 1
- Polyketide sugar unit biosynthesis: 1, 1
- Glycerolipid metabolism: 1, 1
- beta-Alanine metabolism: 1, 1
- Pentose phosphate pathway: 1, 1
- Zeatin biosynthesis: 1, 1
- Phenylpropanoid biosynthesis: 1, 1
- Toluene degradation: 1, 1

Biomass reaction BIOMASS_REACTION: glycine + L-tyrosine zwitterion + L-aspartate(1-) + L-lysinium(1+) + L-threonine zwitterion + L-isoleucine zwitterion + L-leucine zwitterion + L-valine zwitterion + L-argininium(1+) + L-asparagine zwitterion + glutamate(1-) + L-glutamine zwitterion + L-proline + L-histidine zwitterion + L-alanine zwitterion + L-serine + L-cysteine zwitterion + L-methionine zwitterion + L-phenylalanine + L-tryptophan zwitterion + AMP + GMP(3-) + CMP + UMP(2-) + dAMP + dGMP(2-) + dCMP(2-) + dTMP + glycogen + ATP => ADP + phosphate + biomass